One subsystem of 211880.31 (emmamglass/PATHGENN), a genome-scale metabolic model of Leptospira interrogans serovar Canicola: 8 reactions and 15 genes.
The model file names no subsystems; reactions are grouped by the subsystem or pathway that their identifiers have in BiGG, VMH, KEGG or MetaCyc, so a group may be only a fragment of its pathway.
Gene identifiers with a prefix, such as metf:CFE53_03355, appear to be sequence matches in KEGG and can belong to other species.

- Ethyne + H2O + ATP + H+ + Reducedferredoxin <=> Ethylene + ADP + Phosphate + Oxidizedferredoxin in the cytosol. Reduced Ferredoxin:Acetylene Oxidoreductase (Atp-Hydrolysing) (EC 1.18.6.1), encoded by metf:CFE53_03355 or mey:TM49_15590 or ctyk:CTK_C15030 or ceu:A7L45_06245.
- cis-1,3-Dichloropropene + H2O <=> cis-3-Chloro-2-propene-1-ol + H+ + Cl- in the cytosol. cis-1,3-Dichloropropene chlorohydrolase (EC 3.8.1.5), encoded by rhoz:GXP67_10580.
- Dutch liquid + H2O <=> 2-Chloroethanol + H+ + Cl- in the cytosol. 1,2-Dichloroethane halidohydrolase (EC 3.8.1.5), encoded by rhoz:GXP67_10580.
- trans-1,3-Dichloropropene + H2O <=> trans-3-Chloro-2-propene-1-ol + H+ + Cl- in the cytosol. trans-1,3-Dichloropropene chlorohydrolase (EC 3.8.1.5), encoded by rhoz:GXP67_10580.
- NAD + cis-3-Chloro-2-propene-1-ol <=> cis-3-Chloroallyl aldehyde + NADH + H+ in the cytosol. cis-3-Chloro-2-propene-1-ol:NAD+ oxidoreductase (EC 1.1.1.1), encoded by lic:LIC_11586 or bxe:Bxe_C1266 or lic:LIC_11357 or lil:LA_0325 or ecas:ECBG_00902 or lil:LA_3354 or tpe:Tpen_1516.
- H2O + cis-3-Chloroallyl aldehyde => cis-3-Chloroacrylic acid + 3 H+ in the cytosol. rxn06890 (EC 1.2.1.3), encoded by sld:T261_0279 or lil:LA_0869.
- H2O + NAD + Formaldehyde <=> NADH + Formate + 2 H+ in the cytosol. Formaldehyde dehydrogenase (EC 1.2.1.46), encoded by malk:MalAC0309_0109.
- 2-Chloroethanal + H2O + NAD <=> Chloroacetic acid + NADH + 2 H+ in the cytosol. Chloroacetaldehyde:NAD+ oxidoreductase (EC 1.2.1.-, 1.2.1.3), encoded by sld:T261_0279 or lil:LA_0869.

Subsystem: Chloroalkane and chloroalkene degradation